Pathway: Metabolic pathways - Luteibacter pinisoli (part 4 of 8)
KEGG pathway lpy01100
Organism: Luteibacter pinisoli (Prokaryotes > Bacteria > other Gammaproteobacteria > Luteibacter)
Genes are placed on KEGG's reference pathway by orthology. The organism may not use every step.

[UDP-GlcA/GalA biosynthesis, UDP-Glc => UDP-GlcA => UDP-GalA (module M00999, complete in this genome)]
Step 2: UDP-glucuronate <=> UDP-D-galacturonate (R01385, EC 5.1.3.6). Catalysed by UDP-glucuronate 4-epimerase: FIV34_14885.

[Tetrahydrofolate biosynthesis, GTP => THF (module M00126, partly present)]
Step 1: GTP <=> Formamidopyrimidine nucleoside triphosphate. Reaction R00428 (folE, FIV34_14360), as in step 1 of module M00988.
Step 2: Formamidopyrimidine nucleoside triphosphate <=> 2,5-Diaminopyrimidine nucleoside triphosphate. Reaction R05046 (folE, FIV34_14360), as in step 2 of module M00988.
Step 3: 2,5-Diaminopyrimidine nucleoside triphosphate <=> 2,5-Diamino-6-(5'-triphosphoryl-3',4'-trihydroxy-2'-oxopentyl)-amino-4-oxopyrimidine. Reaction R05048 (folE, FIV34_14360), as in step 3 of module M00988.
Step 4: 2,5-Diamino-6-(5'-triphosphoryl-3',4'-trihydroxy-2'-oxopentyl)-amino-4-oxopyrimidine <=> 7,8-Dihydroneopterin 3'-triphosphate. Reaction R04639 (folE, FIV34_14360), as in step 4 of module M00988.
Step 5: 7,8-Dihydroneopterin 3'-triphosphate <=> Dihydroneopterin phosphate. Reaction R04638. No gene is listed for this step.
Step 6: Dihydroneopterin phosphate <=> 7,8-Dihydroneopterin. Reaction R04621. No gene is listed for this step.
Step 7: 7,8-Dihydroneopterin <=> 6-(Hydroxymethyl)-7,8-dihydropterin. 7,8-Dihydroneopterin <=> Glycolaldehyde + 6-(Hydroxymethyl)-7,8-dihydropterin (R03504, EC 4.1.2.25). Catalysed by 7,8-dihydroneopterin aldolase/epimerase/oxygenase: folB (FIV34_18885).
Step 8: 6-(Hydroxymethyl)-7,8-dihydropterin <=> 6-Hydroxymethyl-7,8-dihydropterin diphosphate. ATP + 6-(Hydroxymethyl)-7,8-dihydropterin <=> AMP + 6-Hydroxymethyl-7,8-dihydropterin diphosphate (R03503, EC 2.7.6.3). Catalysed by 2-amino-4-hydroxy-6-hydroxymethyldihydropteridine diphosphokinase: folK (FIV34_13885), folK (FIV34_18875).
Step 9: From the product of step 7: 6-(Hydroxymethyl)-7,8-dihydropterin <=> Dihydropteroate. 6-(Hydroxymethyl)-7,8-dihydropterin + 4-Aminobenzoate <=> Dihydropteroate + H2O (R03066, EC 2.5.1.15). Catalysed by dihydropteroate synthase: folP (FIV34_12420).
Step 10: From the product of step 8: 6-Hydroxymethyl-7,8-dihydropterin diphosphate <=> Dihydropteroate. 6-Hydroxymethyl-7,8-dihydropterin diphosphate + 4-Aminobenzoate <=> Diphosphate + Dihydropteroate (R03067, EC 2.5.1.15). Catalysed by dihydropteroate synthase: folP.
Step 11: Dihydropteroate <=> Dihydrofolate. ATP + Dihydropteroate + L-Glutamate <=> ADP + Orthophosphate + Dihydrofolate (R02237, EC 6.3.2.12, 6.3.2.17). Catalysed by dihydrofolate synthase / folylpolyglutamate synthase: folC (FIV34_14025).
Step 12: Dihydrofolate <=> Tetrahydrofolate. Tetrahydrofolate + NAD+ <=> Dihydrofolate + NADH + H+ (R00936, EC 1.5.1.3). Catalysed by dihydrofolate reductase: FIV34_15160. Alternatively: Tetrahydrofolate + NADP+ <=> Dihydrofolate + NADPH + H+ (R00939, EC 1.5.1.3). Catalysed by dihydrofolate reductase: FIV34_15160.

[KDO2-lipid A biosynthesis, Raetz pathway, LpxL-LpxM type (module M00060, partly present)]
Step 1: UDP-N-acetyl-alpha-D-glucosamine <=> UDP-3-O-(3-hydroxytetradecanoyl)-N-acetylglucosamine. (3R)-3-Hydroxytetradecanoyl-[acyl-carrier protein] + UDP-N-acetyl-alpha-D-glucosamine <=> Acyl-carrier protein + UDP-3-O-(3-hydroxytetradecanoyl)-N-acetylglucosamine (R04567, EC 2.3.1.129). Catalysed by UDP-N-acetylglucosamine acyltransferase: lpxA (FIV34_16020).
Step 2: UDP-3-O-(3-hydroxytetradecanoyl)-N-acetylglucosamine <=> UDP-3-O-(3-hydroxytetradecanoyl)-D-glucosamine. UDP-3-O-(3-hydroxytetradecanoyl)-N-acetylglucosamine + H2O <=> UDP-3-O-(3-hydroxytetradecanoyl)-D-glucosamine + Acetate (R04587, EC 3.5.1.108). Catalysed by UDP-3-O-[3-hydroxymyristoyl] N-acetylglucosamine deacetylase: FIV34_17355.
Step 3: UDP-3-O-(3-hydroxytetradecanoyl)-D-glucosamine <=> UDP-2,3-bis(3-hydroxytetradecanoyl)glucosamine. UDP-3-O-(3-hydroxytetradecanoyl)-D-glucosamine + (3R)-3-Hydroxytetradecanoyl-[acyl-carrier protein] <=> UDP-2,3-bis(3-hydroxytetradecanoyl)glucosamine + Acyl-carrier protein (R04550, EC 2.3.1.191). Catalysed by UDP-3-O-[3-hydroxymyristoyl] glucosamine N-acyltransferase: lpxD (FIV34_16010).
Step 4: UDP-2,3-bis(3-hydroxytetradecanoyl)glucosamine <=> Lipid X. UDP-2,3-bis(3-hydroxytetradecanoyl)glucosamine + H2O <=> UMP + Lipid X (R04549, EC 3.6.1.54). Catalysed by UDP-2,3-diacylglucosamine hydrolase: FIV34_14000.
Step 5: UDP-2,3-bis(3-hydroxytetradecanoyl)glucosamine + Lipid X <=> Lipid A disaccharide. UDP-2,3-bis(3-hydroxytetradecanoyl)glucosamine + Lipid X <=> UDP + Lipid A disaccharide (R04606, EC 2.4.1.182). Catalysed by lipid-A-disaccharide synthase: FIV34_16025.
Step 6: Lipid A disaccharide <=> 2,3,2'3'-Tetrakis(3-hydroxytetradecanoyl)-D-glucosaminyl-1,6-beta-D-glucosamine 1,4'-bisphosphate. ATP + Lipid A disaccharide <=> ADP + 2,3,2'3'-Tetrakis(3-hydroxytetradecanoyl)-D-glucosaminyl-1,6-beta-D-glucosamine 1,4'-bisphosphate (R04657, EC 2.7.1.130). Catalysed by tetraacyldisaccharide 4'-kinase: FIV34_12485.
Step 7: 2,3,2'3'-Tetrakis(3-hydroxytetradecanoyl)-D-glucosaminyl-1,6-beta-D-glucosamine 1,4'-bisphosphate <=> 3-Deoxy-D-manno-octulosonyl-lipid IV(A). 2,3,2'3'-Tetrakis(3-hydroxytetradecanoyl)-D-glucosaminyl-1,6-beta-D-glucosamine 1,4'-bisphosphate + CMP-3-deoxy-D-manno-octulosonate <=> 3-Deoxy-D-manno-octulosonyl-lipid IV(A) + CMP (R04658, EC 2.4.99.12). Catalysed by 3-deoxy-D-manno-octulosonic-acid transferase: FIV34_18190.
Step 8: 3-Deoxy-D-manno-octulosonyl-lipid IV(A) <=> KDO2-lipid IVA. 3-Deoxy-D-manno-octulosonyl-lipid IV(A) + CMP-3-deoxy-D-manno-octulosonate <=> KDO2-lipid IVA + CMP (R05074, EC 2.4.99.13). Catalysed by 3-deoxy-D-manno-octulosonic-acid transferase: FIV34_18190.
Step 9: KDO2-lipid IVA <=> Lauroyl-KDO2-lipid IV(A). Dodecanoyl-[acyl-carrier protein] + KDO2-lipid IVA <=> Lauroyl-KDO2-lipid IV(A) + Acyl-carrier protein (R05146, EC 2.3.1.241). Catalysed by Kdo2-lipid IVA lauroyltransferase/acyltransferase: FIV34_01360, lpxL (FIV34_18195).
Step 10: Lauroyl-KDO2-lipid IV(A) <=> KDO2-lipid A. Reaction R05075. No gene is listed for this step.

[Methionine biosynthesis, aspartate => homoserine => methionine (module M00017, partly present)]
Step 1: L-Aspartate <=> 4-Phospho-L-aspartate. Reaction R00480 (FIV34_16575), as in step 1 of module M00016.
Step 2: 4-Phospho-L-aspartate <=> L-Aspartate 4-semialdehyde. Reaction R02291 (FIV34_07815), as in step 2 of module M00016.
Step 3: L-Aspartate 4-semialdehyde <=> L-Homoserine. Reaction R01773 (FIV34_16230, FIV34_19450), as in step 3 of module M00018. Alternatively: Reaction R01775 (FIV34_16230, FIV34_19450), as in step 3 of module M00018.
Step 4: L-Homoserine <=> O-Succinyl-L-homoserine. Succinyl-CoA + L-Homoserine <=> CoA + O-Succinyl-L-homoserine (R01777, EC 2.3.1.46). Catalysed by homoserine O-acetyltransferase/O-succinyltransferase: FIV34_08805, FIV34_16240.
Step 5: O-Succinyl-L-homoserine <=> L-Cystathionine. O-Succinyl-L-homoserine + L-Cysteine <=> L-Cystathionine + Succinate (R03260, EC 2.5.1.48). Catalysed by cystathionine gamma-synthase: metB (FIV34_16235).
Step 6: From the product of step 3: L-Homoserine <=> O-Phospho-L-homoserine. Reaction R01771 (FIV34_19455), as in step 4 of module M00018.
Step 7: O-Phospho-L-homoserine <=> L-Cystathionine. Reaction R13363. No gene is listed for this step.
Step 8: L-Cystathionine <=> L-Homocysteine. Reaction R01286. No gene is listed for this step.
Step 9: L-Homocysteine <=> L-Methionine. 5-Methyltetrahydrofolate + L-Homocysteine <=> Tetrahydrofolate + L-Methionine (R00946, EC 2.1.1.13). Catalysed by 5-methyltetrahydrofolate--homocysteine methyltransferase: FIV34_15010, metH (FIV34_15015). Alternatively: 5-Methyltetrahydropteroyltri-L-glutamate + L-Homocysteine <=> Tetrahydropteroyltri-L-glutamate + L-Methionine (R04405, EC 2.1.1.14). Catalysed by 5-methyltetrahydropteroyltriglutamate--homocysteine methyltransferase: metE (FIV34_03270).

[Reductive citrate cycle (Arnon-Buchanan cycle) (module M00173, partly present)]
Step 1: Acetyl-CoA <=> Pyruvate. Reaction R01196 or R10866. No gene is listed for this step.
Step 2: Pyruvate <=> Phosphoenolpyruvate. ATP + Pyruvate + H2O <=> AMP + Phosphoenolpyruvate + Orthophosphate (R00199, EC 2.7.9.2). Catalysed by pyruvate, water dikinase: ppsA (FIV34_08390).
Step 3: Phosphoenolpyruvate <=> Oxaloacetate. Orthophosphate + Oxaloacetate <=> H2O + Phosphoenolpyruvate + CO2 (R00345, EC 4.1.1.31). Catalysed by phosphoenolpyruvate carboxylase: FIV34_03185.
Step 4: Oxaloacetate <=> (S)-Malate. Reaction R00342 (FIV34_08125), as in step 10 of module M00009.
Step 5: (S)-Malate <=> Fumarate. Reaction R01082 (FIV34_12370, fumC, FIV34_13185), as in step 9 of module M00009.
Step 6: Fumarate <=> Succinate. Reaction R02164 (FIV34_08925, FIV34_08930, sdhC, sdhD), as in step 8 of module M00009.
Step 7: Succinate <=> Succinyl-CoA. Reaction R00405 (sucD, sucC), as in step 7 of module M00009.
Step 8: Succinyl-CoA <=> 2-Oxoglutarate. Reaction R01197. No gene is listed for this step.
Step 9: 2-Oxoglutarate <=> Isocitrate. Reaction R00267 (FIV34_19150), as in step 3 of module M00009.
Step 10: Isocitrate <=> cis-Aconitate. Reaction R01900 (acnA), as in step 2 of module M00009.
Step 11: cis-Aconitate <=> Citrate. Reaction R01325 (acnA), as in step 2 of module M00009.
Step 12: Citrate <=> (3S)-Citryl-CoA. Reaction R01322. No gene is listed for this step.
Step 13: (3S)-Citryl-CoA <=> Oxaloacetate + Acetyl-CoA. Reaction R00354. No gene is listed for this step.

[Ubiquinone biosynthesis, prokaryotes, chorismate (+ polyprenyl-PP) => ubiquinol (module M00117, partly present)]
Step 1: Chorismate <=> 4-Hydroxybenzoate. 4-Hydroxybenzoate + Pyruvate <=> Chorismate (R01302, EC 4.1.3.40). Catalysed by chorismate lyase / 3-hydroxybenzoate synthase: FIV34_01550.
Step 2: 4-Hydroxybenzoate + all-trans-Polyprenyl diphosphate <=> 4-Hydroxy-3-polyprenylbenzoate. all-trans-Polyprenyl diphosphate + 4-Hydroxybenzoate <=> 4-Hydroxy-3-polyprenylbenzoate + Diphosphate (R05000, EC 2.5.1.39). Catalysed by 4-hydroxybenzoate polyprenyltransferase: FIV34_19530.
Step 3: 4-Hydroxy-3-polyprenylbenzoate <=> 2-Polyprenylphenol. Reaction R04985. No gene is listed for this step.
Step 4: 2-Polyprenylphenol <=> 2-Polyprenyl-6-hydroxyphenol. 2-Polyprenylphenol + NADPH + H+ + Oxygen <=> 2-Polyprenyl-6-hydroxyphenol + NADP+ + H2O (R08768, EC 1.14.13.240). Catalysed by 2-polyprenylphenol 6-hydroxylase: FIV34_17295.
Step 5: 2-Polyprenyl-6-hydroxyphenol <=> 2-Polyprenyl-6-methoxyphenol. 2-Polyprenyl-6-hydroxyphenol + S-Adenosyl-L-methionine <=> 2-Polyprenyl-6-methoxyphenol + S-Adenosyl-L-homocysteine (R08769, EC 2.1.1.222). Catalysed by 2-polyprenyl-6-hydroxyphenyl methylase / 3-demethylubiquinone-9 3-methyltransferase: ubiG (FIV34_14375).
Step 6: 2-Polyprenyl-6-methoxyphenol <=> 2-Methoxy-6-all-trans-polyprenyl-1,4-benzoquinol. 2-Polyprenyl-6-methoxyphenol + Oxygen <=> 2-Methoxy-6-all-trans-polyprenyl-1,4-benzoquinol + H2O (R12658, EC 1.14.13.-). Catalysed by 2-octaprenyl-6-methoxyphenol hydroxylase: ubiH (FIV34_17300).
Step 7: 2-Methoxy-6-all-trans-polyprenyl-1,4-benzoquinol <=> 5-Methoxy-2-methyl-3-(all-trans-polyprenyl)benzene-1,4-diol. S-Adenosyl-L-methionine + 2-Methoxy-6-all-trans-polyprenyl-1,4-benzoquinol <=> S-Adenosyl-L-homocysteine + 5-Methoxy-2-methyl-3-(all-trans-polyprenyl)benzene-1,4-diol (R09737, EC 2.1.1.201). Catalysed by demethylmenaquinone methyltransferase / 2-methoxy-6-polyprenyl-1,4-benzoquinol methylase: ubiE (FIV34_01800).
Step 8: 5-Methoxy-2-methyl-3-(all-trans-polyprenyl)benzene-1,4-diol <=> 3-Demethylubiquinol. 5-Methoxy-2-methyl-3-(all-trans-polyprenyl)benzene-1,4-diol + Reduced acceptor + Oxygen <=> 3-Demethylubiquinol + Acceptor + H2O (R12067, EC 1.14.99.60). Catalysed by 3-demethoxyubiquinol 3-hydroxylase: coq7 (FIV34_02470).
Step 9: 3-Demethylubiquinol <=> Ubiquinol. S-Adenosyl-L-methionine + 3-Demethylubiquinol <=> S-Adenosyl-L-homocysteine + Ubiquinol (R12657, EC 2.1.1.64). Catalysed by 2-polyprenyl-6-hydroxyphenyl methylase / 3-demethylubiquinone-9 3-methyltransferase: ubiG.

[C5 isoprenoid biosynthesis, non-mevalonate pathway (module M00096, partly present)]
Step 1: D-Glyceraldehyde 3-phosphate + Pyruvate <=> 1-Deoxy-D-xylulose 5-phosphate. Pyruvate + D-Glyceraldehyde 3-phosphate <=> 1-Deoxy-D-xylulose 5-phosphate + CO2 (R05636, EC 2.2.1.7). Catalysed by 1-deoxy-D-xylulose-5-phosphate synthase: FIV34_16855.
Step 2: 1-Deoxy-D-xylulose 5-phosphate <=> 2-C-Methyl-D-erythritol 4-phosphate. 2-C-Methyl-D-erythritol 4-phosphate + NADP+ <=> 1-Deoxy-D-xylulose 5-phosphate + NADPH + H+ (R05688, EC 1.1.1.267). Catalysed by 1-deoxy-D-xylulose-5-phosphate reductoisomerase: FIV34_15995.
Step 3: 2-C-Methyl-D-erythritol 4-phosphate <=> 4-(Cytidine 5'-diphospho)-2-C-methyl-D-erythritol. 2-C-Methyl-D-erythritol 4-phosphate + CTP <=> 4-(Cytidine 5'-diphospho)-2-C-methyl-D-erythritol + Diphosphate (R05633, EC 2.7.7.60). Catalysed by 2-C-methyl-D-erythritol 4-phosphate cytidylyltransferase: FIV34_13835.
Step 4: 4-(Cytidine 5'-diphospho)-2-C-methyl-D-erythritol <=> 2-Phospho-4-(cytidine 5'-diphospho)-2-C-methyl-D-erythritol. 4-(Cytidine 5'-diphospho)-2-C-methyl-D-erythritol + ATP <=> 2-Phospho-4-(cytidine 5'-diphospho)-2-C-methyl-D-erythritol + ADP (R05634, EC 2.7.1.148). Catalysed by 4-diphosphocytidyl-2-C-methyl-D-erythritol kinase: ispE (FIV34_04900).
Step 5: 2-Phospho-4-(cytidine 5'-diphospho)-2-C-methyl-D-erythritol <=> 2-C-Methyl-D-erythritol 2,4-cyclodiphosphate. 2-Phospho-4-(cytidine 5'-diphospho)-2-C-methyl-D-erythritol <=> 2-C-Methyl-D-erythritol 2,4-cyclodiphosphate + CMP (R05637, EC 4.6.1.12). Catalysed by 2-C-methyl-D-erythritol 2,4-cyclodiphosphate synthase: ispF (FIV34_13830).
Step 6: 2-C-Methyl-D-erythritol 2,4-cyclodiphosphate <=> 1-Hydroxy-2-methyl-2-butenyl 4-diphosphate. 2-C-Methyl-D-erythritol 2,4-cyclodiphosphate + 2 Reduced ferredoxin <=> 1-Hydroxy-2-methyl-2-butenyl 4-diphosphate + H2O + 2 Oxidized ferredoxin (R08689, EC 1.17.7.1). Catalysed by (E)-4-hydroxy-3-methylbut-2-enyl-diphosphate synthase: ispG (FIV34_09045). Alternatively: 1-Hydroxy-2-methyl-2-butenyl 4-diphosphate + H2O + Oxidized flavodoxin <=> 2-C-Methyl-D-erythritol 2,4-cyclodiphosphate + Reduced flavodoxin (R10859, EC 1.17.7.3). Catalysed by (E)-4-hydroxy-3-methylbut-2-enyl-diphosphate synthase: ispG.
Step 7: 1-Hydroxy-2-methyl-2-butenyl 4-diphosphate <=> Isopentenyl diphosphate. 1-Hydroxy-2-methyl-2-butenyl 4-diphosphate + 2 Reduced ferredoxin + 2 H+ <=> Isopentenyl diphosphate + 2 Oxidized ferredoxin + H2O (R05884, EC 1.17.7.4). Catalysed by 4-hydroxy-3-methylbut-2-en-1-yl diphosphate reductase: ispH (FIV34_15085).
Step 8: Isopentenyl diphosphate <=> Dimethylallyl diphosphate. Reaction R01123. No gene is listed for this step.

[Pimeloyl-ACP biosynthesis, BioC-BioH pathway, malonyl-ACP => pimeloyl-ACP (module M00572, partly present)]
Step 1: Malonyl-[acyl-carrier protein] <=> Malonyl-[acp] methyl ester. S-Adenosyl-L-methionine + Malonyl-[acyl-carrier protein] <=> S-Adenosyl-L-homocysteine + Malonyl-[acp] methyl ester (R09543, EC 2.1.1.197). Catalysed by malonyl-CoA O-methyltransferase: FIV34_03475, bioC (FIV34_19575).
Step 2: Malonyl-[acp] methyl ester <=> 3-Ketoglutaryl-[acp] methyl ester. Malonyl-[acp] methyl ester + Malonyl-[acyl-carrier protein] <=> 3-Ketoglutaryl-[acp] methyl ester + CO2 + Acyl-carrier protein (R10115, EC 2.3.1.179, 2.3.1.41). Catalysed by 3-oxoacyl-[acyl-carrier-protein] synthase I: FIV34_01590, FIV34_14790; 3-oxoacyl-[acyl-carrier-protein] synthase II: FIV34_10120, fabF, FIV34_14785.
Step 3: 3-Ketoglutaryl-[acp] methyl ester <=> 3-Hydroxyglutaryl-[acp] methyl ester. 3-Ketoglutaryl-[acp] methyl ester + NADPH + H+ <=> 3-Hydroxyglutaryl-[acp] methyl ester + NADP+ (R10116, EC 1.1.1.100). Catalysed by 3-oxoacyl-[acyl-carrier protein] reductase: FIV34_00230, FIV34_01720, FIV34_10745, fabG, FIV34_14500, FIV34_19865.
Step 4: 3-Hydroxyglutaryl-[acp] methyl ester <=> Enoylglutaryl-[acp] methyl ester. 3-Hydroxyglutaryl-[acp] methyl ester <=> Enoylglutaryl-[acp] methyl ester + H2O (R10117, EC 4.2.1.59). Catalysed by 3-hydroxyacyl-[acyl-carrier-protein] dehydratase: FIV34_01560, FIV34_14805, fabZ.
Step 5: Enoylglutaryl-[acp] methyl ester <=> Glutaryl-[acp] methyl ester. Reaction R10118. No gene is listed for this step.
Step 6: Glutaryl-[acp] methyl ester <=> 3-Ketopimeloyl-[acp] methyl ester. Glutaryl-[acp] methyl ester + Malonyl-[acyl-carrier protein] <=> 3-Ketopimeloyl-[acp] methyl ester + CO2 + Acyl-carrier protein (R10119, EC 2.3.1.179, 2.3.1.41). Catalysed by 3-oxoacyl-[acyl-carrier-protein] synthase I: FIV34_01590, FIV34_14790; 3-oxoacyl-[acyl-carrier-protein] synthase II: FIV34_10120, fabF, FIV34_14785.
Step 7: 3-Ketopimeloyl-[acp] methyl ester <=> 3-Hydroxypimeloyl-[acp] methyl ester. 3-Ketopimeloyl-[acp] methyl ester + NADPH + H+ <=> 3-Hydroxypimeloyl-[acp] methyl ester + NADP+ (R10120, EC 1.1.1.100). Catalysed by 3-oxoacyl-[acyl-carrier protein] reductase: FIV34_00230, FIV34_01720, FIV34_10745, fabG, FIV34_14500, FIV34_19865.
Step 8: 3-Hydroxypimeloyl-[acp] methyl ester <=> Enoylpimeloyl-[acp] methyl ester. 3-Hydroxypimeloyl-[acp] methyl ester <=> Enoylpimeloyl-[acp] methyl ester + H2O (R10121, EC 4.2.1.59). Catalysed by 3-hydroxyacyl-[acyl-carrier-protein] dehydratase: FIV34_01560, FIV34_14805, fabZ.
Step 9: Enoylpimeloyl-[acp] methyl ester <=> Pimeloyl-[acyl-carrier protein] methyl ester. Reaction R10122. No gene is listed for this step.
Step 10: Pimeloyl-[acyl-carrier protein] methyl ester <=> Pimeloyl-[acyl-carrier protein]. Pimeloyl-[acyl-carrier protein] methyl ester + H2O <=> Pimeloyl-[acyl-carrier protein] + Methanol (R09725, EC 3.1.1.85). Catalysed by pimeloyl-[acyl-carrier protein] methyl ester esterase: bioH (FIV34_19570).

[NAD biosynthesis, tryptophan => quinolinate => NAD (module M00912, partly present)]
Step 1: L-Tryptophan <=> L-Formylkynurenine. L-Tryptophan + Oxygen <=> L-Formylkynurenine (R00678, EC 1.13.11.11). Catalysed by tryptophan 2,3-dioxygenase: FIV34_04205.
Step 2: L-Formylkynurenine <=> L-Kynurenine. Reaction R01959. No gene is listed for this step.
Step 3: L-Kynurenine <=> 3-Hydroxy-L-kynurenine. L-Kynurenine + Oxygen + NADPH + H+ <=> 3-Hydroxy-L-kynurenine + NADP+ + H2O (R01960, EC 1.14.13.9). Catalysed by kynurenine 3-monooxygenase: FIV34_08855.
Step 4: 3-Hydroxy-L-kynurenine <=> 3-Hydroxyanthranilate. 3-Hydroxy-L-kynurenine + H2O <=> 3-Hydroxyanthranilate + L-Alanine (R02668, EC 3.7.1.3). Catalysed by kynureninase: kynU (FIV34_14265).
Step 5: 3-Hydroxyanthranilate <=> 2-Amino-3-carboxymuconate semialdehyde. 3-Hydroxyanthranilate + Oxygen <=> 2-Amino-3-carboxymuconate semialdehyde (R02665, EC 1.13.11.6). Catalysed by 3-hydroxyanthranilate 3,4-dioxygenase: FIV34_10430.
Step 6: 2-Amino-3-carboxymuconate semialdehyde <=> Quinolinate. Quinolinate + H2O <=> 2-Amino-3-carboxymuconate semialdehyde (R04293). Non-enzymatic.
Step 7: Quinolinate <=> Nicotinate D-ribonucleotide. Nicotinate D-ribonucleotide + Diphosphate + CO2 <=> Quinolinate + 5-Phospho-alpha-D-ribose 1-diphosphate (R03348, EC 2.4.2.19). Catalysed by nicotinate-nucleotide pyrophosphorylase (carboxylating): nadC (FIV34_06235).
Step 8: Nicotinate D-ribonucleotide <=> Deamino-NAD+. ATP + Nicotinate D-ribonucleotide <=> Diphosphate + Deamino-NAD+ (R03005, EC 2.7.7.18). Catalysed by nicotinate-nucleotide adenylyltransferase: nadD (FIV34_05630).
Step 9: Deamino-NAD+ <=> NAD+. ATP + Deamino-NAD+ + L-Glutamine + H2O <=> AMP + Diphosphate + NAD+ + L-Glutamate (R00257, EC 6.3.5.1). Catalysed by NAD+ synthase (glutamine-hydrolysing): FIV34_17115.

[De novo pyrimidine biosynthesis, glutamine (+ PRPP) => UMP (module M00051, partly present)]
Step 1: L-Glutamine <=> Carbamoyl phosphate. 2 ATP + L-Glutamine + HCO3- + H2O <=> 2 ADP + Orthophosphate + L-Glutamate + Carbamoyl phosphate (R00575, EC 6.3.5.5). Catalysed by carbamoyl-phosphate synthase large subunit: carB (FIV34_12815); carbamoyl-phosphate synthase small subunit: carA (FIV34_12820).
Step 2: Carbamoyl phosphate <=> N-Carbamoyl-L-aspartate. Carbamoyl phosphate + L-Aspartate <=> Orthophosphate + N-Carbamoyl-L-aspartate (R01397, EC 2.1.3.2). Catalysed by aspartate carbamoyltransferase catalytic subunit: FIV34_15500.
Step 3: N-Carbamoyl-L-aspartate <=> (S)-Dihydroorotate. (S)-Dihydroorotate + H2O <=> N-Carbamoyl-L-aspartate (R01993, EC 3.5.2.3). Catalysed by dihydroorotase: FIV34_14350.
Step 4: (S)-Dihydroorotate <=> Orotate. (S)-Dihydroorotate + Quinone <=> Orotate + Hydroquinone (R01868, EC 1.3.5.2). Catalysed by dihydroorotate dehydrogenase: FIV34_14910.
Step 5: Orotate + 5-Phospho-alpha-D-ribose 1-diphosphate <=> Orotidine 5'-phosphate. Orotidine 5'-phosphate + Diphosphate <=> Orotate + 5-Phospho-alpha-D-ribose 1-diphosphate (R01870, EC 2.4.2.10). Catalysed by orotate phosphoribosyltransferase: pyrE (FIV34_19730).
Step 6: Orotidine 5'-phosphate <=> UMP. Orotidine 5'-phosphate <=> UMP + CO2 (R00965, EC 4.1.1.23). Catalysed by orotidine-5'-phosphate decarboxylase: pyrF (FIV34_16745).

[Tryptophan metabolism, tryptophan => kynurenine => 2-aminomuconate (module M00038, partly present)]
Step 1: L-Tryptophan <=> L-Formylkynurenine. Reaction R00678 (FIV34_04205), as in step 1 of module M00912.
Step 2: L-Formylkynurenine <=> L-Kynurenine. Reaction R01959. No gene is listed for this step.
Step 3: L-Kynurenine <=> 3-Hydroxy-L-kynurenine. Reaction R01960 (FIV34_08855), as in step 3 of module M00912.
Step 4: 3-Hydroxy-L-kynurenine <=> 3-Hydroxyanthranilate. Reaction R02668 (kynU), as in step 4 of module M00912.
Step 5: 3-Hydroxyanthranilate <=> 2-Amino-3-carboxymuconate semialdehyde. Reaction R02665 (FIV34_10430), as in step 5 of module M00912.
Step 6: 2-Amino-3-carboxymuconate semialdehyde <=> 2-Aminomuconate semialdehyde. 2-Amino-3-carboxymuconate semialdehyde <=> 2-Aminomuconate semialdehyde + CO2 (R04323, EC 4.1.1.45). Catalysed by aminocarboxymuconate-semialdehyde decarboxylase: FIV34_14255.
Step 7: 2-Aminomuconate semialdehyde <=> 2-Aminomuconate. 2-Aminomuconate semialdehyde + NAD+ + H2O <=> 2-Aminomuconate + H+ + NADH (R03889, EC 1.2.1.32). Catalysed by aminomuconate-semialdehyde/2-hydroxymuconate-6-semialdehyde dehydrogenase: FIV34_14505.

[Thiamine biosynthesis, prokaryotes, AIR (+ DXP/tyrosine) => TMP/TPP (module M00127, partly present)]
Step 1: Sulfur-carrier protein <=> Adenylyl-[sulfur-carrier protein]. Reaction R07459. No gene is listed for this step.
Step 2: Adenylyl-[sulfur-carrier protein] <=> Thiocarboxy-[sulfur-carrier protein]. Reaction R07461. No gene is listed for this step.
Step 3: New starting compound: L-Tyrosine <=> Iminoglycine. Reaction R10246. No gene is listed for this step.
Step 4: 1-Deoxy-D-xylulose 5-phosphate + Iminoglycine + Thiocarboxy-[sulfur-carrier protein] <=> 2-[(2R,5Z)-2-Carboxy-4-methylthiazol-5(2H)-ylidene]ethyl phosphate. 1-Deoxy-D-xylulose 5-phosphate + Iminoglycine + Thiocarboxy-[sulfur-carrier protein] <=> 2-[(2R,5Z)-2-Carboxy-4-methylthiazol-5(2H)-ylidene]ethyl phosphate + Sulfur-carrier protein + 2 H2O (R10247, EC 2.8.1.10). Catalysed by thiazole synthase: FIV34_03020.
Step 5: 2-[(2R,5Z)-2-Carboxy-4-methylthiazol-5(2H)-ylidene]ethyl phosphate <=> 2-(2-Carboxy-4-methylthiazol-5-yl)ethyl phosphate. Reaction R09977. No gene is listed for this step.
Step 6: New starting compound: Aminoimidazole ribotide <=> 4-Amino-2-methyl-5-(phosphooxymethyl)pyrimidine. Aminoimidazole ribotide + S-Adenosyl-L-methionine <=> 4-Amino-2-methyl-5-(phosphooxymethyl)pyrimidine + 5'-Deoxyadenosine + L-Methionine + Formate + CO (R03472, EC 4.1.99.17). Catalysed by phosphomethylpyrimidine synthase: thiC (FIV34_18165).
Step 7: 4-Amino-2-methyl-5-(phosphooxymethyl)pyrimidine <=> 4-Amino-5-hydroxymethyl-2-methylpyrimidine diphosphate. ATP + 4-Amino-2-methyl-5-(phosphooxymethyl)pyrimidine <=> ADP + 4-Amino-5-hydroxymethyl-2-methylpyrimidine diphosphate (R04509, EC 2.7.4.7). Catalysed by hydroxymethylpyrimidine/phosphomethylpyrimidine kinase: thiD (FIV34_13930).
Step 8: 4-Amino-5-hydroxymethyl-2-methylpyrimidine diphosphate + 2-(2-Carboxy-4-methylthiazol-5-yl)ethyl phosphate <=> Thiamin monophosphate. 4-Amino-5-hydroxymethyl-2-methylpyrimidine diphosphate + 2-(2-Carboxy-4-methylthiazol-5-yl)ethyl phosphate <=> Thiamin monophosphate + Diphosphate + CO2 (R10712, EC 2.5.1.3). Catalysed by thiamine-phosphate pyrophosphorylase: FIV34_18070.
Step 9: Thiamin monophosphate <=> Thiamin diphosphate. ATP + Thiamin monophosphate <=> ADP + Thiamin diphosphate (R00617, EC 2.7.4.16). Catalysed by thiamine-monophosphate kinase: thiL (FIV34_16675).

[Pyridoxal phosphate biosynthesis, erythrose-4P => pyridoxal-P (module M00124, partly present)]
Step 1: D-Erythrose 4-phosphate <=> 4-Phospho-D-erythronate. Reaction R01825. No gene is listed for this step.
Step 2: 4-Phospho-D-erythronate <=> 2-Oxo-3-hydroxy-4-phosphobutanoate. Reaction R04210. No gene is listed for this step.
Step 3: 2-Oxo-3-hydroxy-4-phosphobutanoate <=> O-Phospho-4-hydroxy-L-threonine. O-Phospho-4-hydroxy-L-threonine + 2-Oxoglutarate <=> 2-Oxo-3-hydroxy-4-phosphobutanoate + L-Glutamate (R05085, EC 2.6.1.52). Catalysed by phosphoserine aminotransferase: serC (FIV34_07010).
Step 4: O-Phospho-4-hydroxy-L-threonine <=> 2-Amino-3-oxo-4-phosphonooxybutyrate. O-Phospho-4-hydroxy-L-threonine + NAD+ <=> 2-Amino-3-oxo-4-phosphonooxybutyrate + NADH + H+ (R05681, EC 1.1.1.262). Catalysed by 4-hydroxythreonine-4-phosphate dehydrogenase: pdxA (FIV34_17320).
Step 5: 2-Amino-3-oxo-4-phosphonooxybutyrate <=> 3-Amino-2-oxopropyl phosphate. 2-Amino-3-oxo-4-phosphonooxybutyrate <=> 3-Amino-2-oxopropyl phosphate + CO2 (R07406, EC 1.1.1.262). Catalysed by 4-hydroxythreonine-4-phosphate dehydrogenase: pdxA.
Step 6: 3-Amino-2-oxopropyl phosphate <=> Pyridoxine phosphate. 3-Amino-2-oxopropyl phosphate + 1-Deoxy-D-xylulose 5-phosphate <=> Pyridoxine phosphate + Orthophosphate + 2 H2O (R05838, EC 2.6.99.2). Catalysed by pyridoxine 5-phosphate synthase: FIV34_00050.
Step 7: Pyridoxine phosphate <=> Pyridoxal phosphate. Pyridoxine phosphate + Oxygen <=> Hydrogen peroxide + Pyridoxal phosphate (R00278, EC 1.4.3.5). Catalysed by pyridoxamine 5'-phosphate oxidase: pdxH (FIV34_05905).

[Ornithine-ammonia cycle (module M00978, partly present)]
Step 1: Ammonia <=> L-Glutamine. ATP + L-Glutamate + Ammonia <=> ADP + Orthophosphate + L-Glutamine (R00253, EC 6.3.1.2). Catalysed by glutamine synthetase: glnA (FIV34_00810).
Step 2: L-Glutamine <=> Carbamoyl phosphate. Reaction R00575 (carB, carA), as in step 1 of module M00051.
Step 3: Carbamoyl phosphate <=> L-Citrulline. Reaction R01398. No gene is listed for this step.
Step 4: L-Citrulline <=> N-(L-Arginino)succinate. Reaction R01954 (FIV34_14310), as in step 7 of module M00845.
Step 5: N-(L-Arginino)succinate <=> L-Arginine. Reaction R01086 (FIV34_14290), as in step 8 of module M00845.
Step 6: L-Arginine <=> CO2 + Ammonia. L-Arginine + 2 H2O <=> L-Ornithine + CO2 + 2 Ammonia (R13308, EC 3.5.3.27). Catalysed by arginine dihydrolase: FIV34_12535.

[Trehalose biosynthesis, D-glucose-1P => trehalose (module M00565, partly present)]
Step 1: D-Glucose 1-phosphate <=> ADP-glucose. Reaction R00948. No gene is listed for this step.
Step 2: ADP-glucose <=> Amylose. Reaction R02421. No gene is listed for this step.
Step 3: Amylose <=> Starch (R02110, EC 2.4.1.18). Catalysed by 1,4-alpha-glucan branching enzyme: glgB (FIV34_07995).
Step 4: Starch <=> Maltodextrin. Starch + n H2O <=> (n+1) Maltodextrin (R11261, EC 3.2.1.68). Catalysed by isoamylase: glgX (FIV34_08000), glgX (FIV34_10895).
Step 5: Maltodextrin <=> 1-alpha-D-[(1->4)-alpha-D-Glucosyl](n-1)-alpha-D-glucopyranoside (R01824, EC 5.4.99.15). Catalysed by (1->4)-alpha-D-glucan 1-alpha-D-glucosylmutase: treY (FIV34_08015).
Step 6: 1-alpha-D-[(1->4)-alpha-D-Glucosyl](n-1)-alpha-D-glucopyranoside <=> alpha,alpha-Trehalose. 1-alpha-D-[(1->4)-alpha-D-Glucosyl](n-1)-alpha-D-glucopyranoside + H2O <=> alpha,alpha-Trehalose + Maltodextrin (R11256, EC 3.2.1.141). Catalysed by maltooligosyltrehalose trehalohydrolase: treZ (FIV34_08005).

[Molybdenum cofactor biosynthesis, GTP => molybdenum cofactor (module M00880, partly present)]
Step 1: GTP <=> (8S)-3',8-Cyclo-7,8-dihydroguanosine 5'-triphosphate. GTP + S-Adenosyl-L-methionine + Reduced acceptor <=> (8S)-3',8-Cyclo-7,8-dihydroguanosine 5'-triphosphate + 5'-Deoxyadenosine + L-Methionine + Acceptor (R09394, EC 4.1.99.22). Catalysed by GTP 3',8-cyclase: moaA (FIV34_16060).
Step 2: (8S)-3',8-Cyclo-7,8-dihydroguanosine 5'-triphosphate <=> Precursor Z. (8S)-3',8-Cyclo-7,8-dihydroguanosine 5'-triphosphate + H2O <=> Precursor Z + Diphosphate (R11372, EC 4.6.1.17). Catalysed by cyclic pyranopterin monophosphate synthase: FIV34_16045.
Step 3: Precursor Z <=> Molybdopterin. Precursor Z + 2 Thiocarboxy-[sulfur-carrier protein] <=> Molybdopterin + 2 Sulfur-carrier protein (R09395, EC 2.8.1.12). Catalysed by molybdopterin synthase catalytic subunit: FIV34_16050.
Step 4: Molybdopterin <=> Adenylated molybdopterin. Reaction R09726. No gene is listed for this step.
Step 5: Adenylated molybdopterin <=> Molybdoenzyme molybdenum cofactor. Adenylated molybdopterin + Molybdate <=> Molybdoenzyme molybdenum cofactor + AMP + H2O (R09735, EC 2.10.1.1). Catalysed by molybdopterin molybdotransferase: FIV34_03300, FIV34_16040.

[GABA (gamma-Aminobutyrate) shunt (module M00027, partly present)]
Step 1: L-Glutamate <=> 4-Aminobutanoate. Reaction R00261. No gene is listed for this step.
Step 2: 4-Aminobutanoate <=> Succinate semialdehyde. 4-Aminobutanoate + 2-Oxoglutarate <=> Succinate semialdehyde + L-Glutamate (R01648, EC 2.6.1.19). Catalysed by 4-aminobutyrate aminotransferase / (S)-3-amino-2-methylpropionate transaminase / 5-aminovalerate transaminase: FIV34_16325.
Step 3: Succinate semialdehyde <=> Succinate. Succinate semialdehyde + NAD+ + H2O <=> Succinate + NADH + H+ (R00713, EC 1.2.1.16). Catalysed by succinate-semialdehyde dehydrogenase / glutarate-semialdehyde dehydrogenase: FIV34_09915, FIV34_09975. Alternatively: Succinate semialdehyde + NADP+ + H2O <=> Succinate + NADPH + H+ (R00714, EC 1.2.1.16, 1.2.1.79). Catalysed by succinate-semialdehyde dehydrogenase / glutarate-semialdehyde dehydrogenase: FIV34_09915, FIV34_09975.

[C1-unit interconversion, prokaryotes (module M00140, partly present)]
Step 1: Tetrahydrofolate <=> 5,10-Methylenetetrahydrofolate. 5,10-Methylenetetrahydrofolate + Glycine + H2O <=> Tetrahydrofolate + L-Serine (R00945, EC 2.1.2.1). Catalysed by glycine hydroxymethyltransferase: FIV34_16720.
Step 2: 5,10-Methylenetetrahydrofolate <=> 5,10-Methenyltetrahydrofolate. 5,10-Methylenetetrahydrofolate + NADP+ <=> 5,10-Methenyltetrahydrofolate + NADPH (R01220, EC 1.5.1.5). Catalysed by methylenetetrahydrofolate dehydrogenase (NADP+) / methenyltetrahydrofolate cyclohydrolase: folD (FIV34_10355).
